plastidial_model_duplicated_restricted_media_noATP_UB_5_21d_sbicolor_thylakoid (samseaver/omic_amn_mm): genome-scale metabolic model of an organism or community that the file does not name
File plastidial_model_duplicated_restricted_media_noATP_UB_5_21d_sbicolor_thylakoid.xml in the GitHub repository samseaver/omic_amn_mm.

The model has 643 reactions, 421 metabolites and 0 genes. Metabolites by compartment: d0 378, cytosol 33, extracellular space 9, y0 1.
The model file names no subsystems; reactions are grouped by the subsystem or pathway that their identifiers have in BiGG, VMH, KEGG or MetaCyc, so a group may be only a fragment of its pathway.

Subsystems (reactions, genes):
- Transport: 64, 0
- Fatty acid biosynthesis: 42, 0
- Purine metabolism: 33, 0
- Glycolysis / Gluconeogenesis: 32, 0
- Phenylalanine, tyrosine and tryptophan biosynthesis: 25, 0
- Glycine, serine and threonine metabolism: 24, 0
- superpathway of fatty acid biosynthesis II (plant): 24, 0
- Pyrimidine metabolism: 22, 0
- Arginine and proline metabolism: 20, 0
- Pentose phosphate pathway: 18, 0
- Terpenoid backbone biosynthesis: 15, 0
- Histidine metabolism: 15, 0
- Glucosinolate biosynthesis: 15, 0
- Riboflavin metabolism: 14, 0
- Ubiquinone and other terpenoid-quinone biosynthesis: 14, 0
- Alanine, aspartate and glutamate metabolism: 13, 0
- Reactions with no subsystem: 13, 0
- Exchange and demand reactions: 12, 0
- Valine, leucine and isoleucine biosynthesis: 12, 0
- fatty acid elongation -- saturated: 12, 0
- Vitamin B6 metabolism: 10, 0
- Citrate cycle (TCA cycle): 10, 0
- aliphatic glucosinolate biosynthesis, side chain elongation cycle: 10, 0
- Lysine biosynthesis: 9, 0
- Thiamine metabolism: 9, 0
- One carbon pool by folate: 8, 0
- Cysteine and methionine metabolism: 7, 0
- Carbon fixation in photosynthetic organisms: 6, 0
- Nicotinate and nicotinamide metabolism: 6, 0
- Pyruvate metabolism: 6, 0
- phytyl diphosphate biosynthesis: 6, 0
- cis-vaccenate biosynthesis: 6, 0
- Valine, leucine and isoleucine degradation: 6, 0
- chlorophyll a biosynthesis II: 6, 0
- Folate biosynthesis: 5, 0
- oleate biosynthesis I (plants): 5, 0
- Starch and sucrose metabolism: 5, 0
- superpathway of branched chain amino acid biosynthesis: 5, 0
- Pentose and glucuronate interconversions: 4, 0
- C4 photosynthetic carbon assimilation cycle, NADP-ME type: 4, 0
- Glutathione metabolism: 3, 0
- Glyoxylate and dicarboxylate metabolism: 3, 0
- Phenylalanine metabolism: 3, 0
- long-chain fatty acid activation: 3, 0
- indole-3-acetate biosynthesis II: 3, 0
- oxygenic photosynthesis: 3, 0
- phylloquinol biosynthesis: 3, 0
- (aminomethyl)phosphonate degradation: 2, 0
- Nitrogen metabolism: 2, 0
- pyruvate fermentation to acetate and lactate I: 2, 0
- Glycerophospholipid metabolism: 2, 0
- L-valine degradation I: 2, 0
- L-leucine degradation I: 2, 0
- Sulfur metabolism: 2, 0
- heterolactic fermentation: 2, 0
- Fructose and mannose metabolism: 2, 0
- L-isoleucine degradation I: 2, 0
- superpathway of ammonia assimilation (plants): 2, 0
- NADH repair: 2, 0
- NADPH repair (prokaryotes): 2, 0
- molybdenum cofactor biosynthesis: 2, 0
- methylerythritol phosphate pathway II: 2, 0
- thiazole biosynthesis III (eukaryotes): 2, 0
- assimilatory sulfate reduction II: 2, 0
- thioredoxin pathway: 2, 0
- ribose phosphorylation: 2, 0
- sucrose degradation II (sucrose synthase): 2, 0
- L-lysine biosynthesis I: 1, 0
- ophiobolin F biosynthesis: 1, 0
- octane oxidation: 1, 0
- fatty acid salvage: 1, 0
- L-methionine biosynthesis II (plants): 1, 0
- L-methionine biosynthesis I: 1, 0
- plastoquinol-9 biosynthesis I: 1, 0
- gamma-linolenate biosynthesis II (animals): 1, 0
- ATP biosynthesis: 1, 0
- nitrate reduction II (assimilatory): 1, 0

Biomass reaction Plant Plastide: 0.13 L-Glutamate [d0] + 0.15 Glycine [d0] + 0.161 L-Alanine [d0] + 0.096 L-Lysine [d0] + 0.098 L-Aspartate [d0] + 0.11 L-Arginine [d0] + 0.071 L-Glutamine [d0] + 0.1 L-Serine [d0] + 0.049 L-Methionine [d0] + 0.024 L-Tryptophan [d0] + 0.074 L-Phenylalanine [d0] + 0.049 L-Tyrosine [d0] + 0.029 L-Cysteine [d0] + 0.172 L-Leucine [d0] + 0.038 L-Histidine [d0] + 0.096 L-Proline [d0] + 0.127 L-Valine [d0] + 0.096 L-Threonine [d0] + 0.083 L-Isoleucine [d0] + 0.056 L-Asparagine [d0] + 0.109 IMP [d0] + 0.109 UMP [cytosol] + 1.59 ALPHA-D-GLUCOSE [d0] + 0.13 Glycerol-3-phosphate [d0] + 0.55 4-Coumarate [cytosol] + 0.329 Palmitate [d0] + 0.015 Oleate [d0] + 0.011 ocdca [d0] + 0.0757 Oxaloacetate [d0] + 0.037 L-Malate [d0] + 0.013 Citrate [cytosol] + 0.086 cis-Aconitate [d0] + 0.039 L-Lactate [cytosol] + 0.2271 6-O-phosphonato-beta-D-fructofuranose [d0] + 0.039 UDP-xylose [d0] => 0.039 UDP [d0]